One subsystem of Recon3_3 (opencobra/COBRA.papers), a genome-scale metabolic model of Homo sapiens: 65 reactions and 49 genes.
The model file names no subsystems; reactions are grouped by the subsystem or pathway that their identifiers have in BiGG, VMH, KEGG or MetaCyc, so a group may be only a fragment of its pathway.

- H2O + NAD+ + (5-Hydroxyindol-3-Yl)Acetaldehyde → 2 H+ + NADH + 5-Hydroxyindoleacetate in the mitochondrion. 5-Hydroxyindoleacetaldehyde:NAD+ Oxidoreductase, Mitochondrial (EC 1.2.1.3), encoded by ALDH4A1 or ALDH1B1 or ALDH4A1 or ALDH2. PMID 11306106.
- H2O + NAD+ + Indol-3-Ylacetaldehyde → 2 H+ + NADH + Indole-3-Acetate in the mitochondrion. Aldehyde Dehydrogenase (Indole-3-Acetaldehyde, NAD), Mitochondrial (EC 1.2.1.3), encoded by ALDH1B1 or ALDH4A1 or ALDH2 or ALDH4A1. PMID 18983992, 18983993, 6377948. NCD. Presence of cytoplasmic and mitochondrial isozymes of human aldehyde dehydrogenase (E.C. 1.2.1.3). Genetic ref. 8621661 for Delta-1-pyrroline-5-carboxylate dehydrogenase
- H2O + H+ + NADPH + 2-Aminomuconate → Ammonium + NADP+ + 2-Oxoadipate in the cytosol. 2-Aminomuconate Reductase (EC 1.5.1.-), no gene assigned. not sure about name NCD
- 2-Oxoglutarate [mitochondrion] + 2-Oxoadipate [cytosol] ⇌ 2-Oxoglutarate [cytosol] + 2-Oxoadipate [mitochondrion]. 2-Oxoadipate Shuttle (Cytosol/Mitochondria), encoded by SLC25A21. PMID 11083877. SAB PMID 11083877
- 2-Oxoglutarate + 3-Hydroxy-L-Kynurenine → L-Glutamate + 4-(2-Amino-3-Hydroxyphenyl)-2,4-Dioxobutanoate in the cytosol. 3-Hydroxy-L-Kynurenine:2-Oxoglutarate Aminotransferase (EC 2.6.1.7), encoded by AADAT or KYAT1 or AADAT. PMID 13357462.
- H2O + Xanthurenic Acid ⇌ 4-(2-Amino-3-Hydroxyphenyl)-2,4-Dioxobutanoate in the cytosol. Spontaneous Reaction (EC 2.7.1.11), no gene assigned. PMID 18124509, 6027578.
- 2-Oxoglutarate + L-Kynurenine ⇌ H2O + L-Glutamate + Kynurenic Acid in the cytosol. Kynurenine-Oxoglutarate Transaminase (EC 2.6.1.7), encoded by KYAT1. PMID 10756023. IT - removed H[c] on right hand side
- 2-Oxoglutarate + 3-Hydroxy-L-Kynurenine ⇌ H2O + L-Glutamate + Xanthurenic Acid in the cytosol. Kynurenine-Oxoglutarate Transaminase (EC 2.6.1.7), encoded by KYAT1. PMID 10559215, 8908429. IT - removed H[c] on right hand side even though no charged formula for Kegg compound but same as reaction RE1233C
- Xanthurenic Acid ⇌ H+ + Oxoxanthurenate in the cytosol. RE2594 (EC 2.5.1.18), no gene assigned. PMID 8908429, 8986443.
- 2-Oxoglutarate + 3-Hydroxykynurenine-O-Beta-D-Glucoside ⇌ H2O + L-Glutamate + Xanthurenate-8-O-Beta-D-Glucoside in the cytosol. RE2596, no gene assigned. PMID 10409626.
- 2-Oxoglutarate + L-Kynurenine → L-Glutamate + 4-(2-Aminophenyl)-2,4-Dioxobutanoate in the cytosol. L-Kynurenine:2-Oxoglutarate Aminotransferase (EC 2.6.1.7), encoded by AADAT or KYAT1 or AADAT. PMID 15016471.
- 4-(2-Aminophenyl)-2,4-Dioxobutanoate → H2O + Kynurenic Acid in the cytosol. 4- (2-Aminophenyl)-2, 4-Dioxobutanoate Dehydratase (EC 2.6.1.64), no gene assigned. PMID 15016471, 16008534. SAB  name is a guess
- H+ + Glutaryl Coenzyme A + FAD → CO2 + Crotonoyl Coenzyme A + FADH2 in the mitochondrion. Glutaryl Coenzyme A Dehydrogenase, Mitochondrial (EC 1.3.99.7), encoded by GCDH or GCDH. SAB use of FAD is not certain
- (S)-3-Hydroxybutanoyl Coenzyme A ⇌ H2O + Crotonoyl Coenzyme A in the mitochondrion. 3-Hydroxyacyl Coenzyme A Dehydratase (3-Hydroxybutanoyl Coenzyme A), Mitochondrial (EC 4.2.1.17), encoded by AUH or (HADHA and HADHB) or ECHS1. PMID 7558027.
- H+ + Glutaryl Coenzyme A + Ubiquinone-10 ⇌ CO2 + Crotonoyl Coenzyme A + Ubiquinol-10 in the mitochondrion. Glutaryl Coenzyme A: (Acceptor) 2, 3-Oxidoreductase (Decarboxylating) (EC 1.3.99.7), encoded by GCDH. PMID 3081514.
- H+ + NADH + Acetoacetyl Coenzyme A ⇌ NAD+ + (S)-3-Hydroxybutanoyl Coenzyme A in the mitochondrion. 3-Hydroxyacyl Coenzyme A Dehydrogenase (Acetoacetyl Coenzyme A), Mitochondrial (EC 1.1.1.35), encoded by (HSD17B10) or (HADH) or (HADHA and HADHB). PMID 17143551, 17143552. Same as EC 1.1.1.157 SAB mito. some physiological
- H+ + NADH + Acetoacetyl Coenzyme A ⇌ NAD+ + (S)-3-Hydroxybutanoyl Coenzyme A in the peroxisome. 3-Hydroxyacyl Coenzyme A Dehydrogenase (Acetoacetyl Coenzyme A), Peroxisomal (EC 1.1.1.35), encoded by EHHADH or HSD17B4. PMID 10319576, 11111079. Same as EC 1.1.1.157 SAB x
- (S)-3-Hydroxybutanoyl Coenzyme A ⇌ H2O + Crotonoyl Coenzyme A in the peroxisome. 3-Hydroxyacyl Coenzyme A Dehydratase (3-Hydroxybutanoyl Coenzyme A) (Perioxisome) (EC 4.2.1.17), encoded by ECH1 or EHHADH. PMID 7558027.
- H+ + L-Tryptophan → CO2 + Tryptamine in the cytosol. L-Tryptophan Decarboxy-Lyase (EC 4.1.1.28), encoded by DDC. PMID 9924972.
- H2O + Oxygen + Tryptamine → Hydrogen Peroxide + Ammonium + Indol-3-Ylacetaldehyde in the cytosol. Tryptamine:Oxygen Oxidoreductase (Deaminating) (Flavin-Containing) (EC 1.4.3.4), encoded by MAOB or AOC1 or MAOA or AOC2 or AOC2. PMID 15035803, 8920635, 9653080, 9924972.
- H2O + NAD+ + Indol-3-Ylacetaldehyde → 2 H+ + NADH + Indole-3-Acetate in the cytosol. Aldehyde Dehydrogenase (Indole-3-Acetaldehyde, NAD) (EC 1.2.1.3), encoded by ALDH1A1 or ALDH1A2 or ALDH7A1 or ALDH1A2 or ALDH9A1 or ALDH3A2 or ALDH1A2. PMID 18983992, 18983993, 9884322. NCD. The formation rate of IAA from IAL was used to measure ALDH activity (9884322). Another ref. 2437936 for human blood aldehyde dehydrogenase
- S-Adenosyl-L-Methionine + Indole-3-Acetate → S-Adenosyl-L-Homocysteine + Methyl Indole-3-Acetate in the cytosol. Catechol O-Methyltransferase (EC 2.1.1.6), no gene assigned. PMID 8527006.
- Formaldehyde + Tryptamine ⇌ H2O + 1,2,3,4-Tetrahydro-Beta-Carboline in the cytosol. RE2128 (EC 3.3.2.9), no gene assigned. PMID 8891913.
- S-Adenosyl-L-Methionine + Tryptamine → H+ + S-Adenosyl-L-Homocysteine + N-Methyltryptamine in the cytosol. S-Adenosyl-L-Methionine:Amine N-Methyltransferase (EC 2.1.1.49), encoded by INMT.
- Oxygen + 5,6,7,8-Tetrahydrobiopterin + L-Tryptophan → 5-Hydroxy-L-Tryptophan + 4A-Hydroxytetrahydrobiopterin in the cytosol. L-Tryptophan, Tetrahydrobiopterin:Oxygen Oxidoreductase (5-Hydroxylating) (EC 1.14.16.4), encoded by TPH1 or TPH2. PMID 10727395, 12379098. SAB unlumped version of TRPHYDRO1
- H+ + 5-Hydroxy-L-Tryptophan → CO2 + Serotonin in the cytosol. 5-Hydroxy-L-Tryptophan Decarboxy-Lyase (EC 4.1.1.28), encoded by DDC. PMID 1540578.
- H2O + Oxygen + Serotonin → Hydrogen Peroxide + Ammonium + (5-Hydroxyindol-3-Yl)Acetaldehyde in the cytosol. 5-Hydroxytryptamine:Oxygen Oxidoreductase (Deaminating) (Flavin-Containing) (EC 1.4.3.4), encoded by MAOA or MAOB. PMID 11134050, 15035803, 8920635, 9653080.
- H2O + Oxygen + (5-Hydroxyindol-3-Yl)Acetaldehyde → Hydrogen Peroxide + H+ + 5-Hydroxyindoleacetate in the cytosol. 5-Hydroxyindoleacetaldehyde:Oxygen Oxidoreductase (EC 1.2.3.1), encoded by AOX1. PMID 11306106. SAB questionable--balanced, but h2o2 production is based on an obscure comment in entrez
- S-Adenosyl-L-Methionine + 5-Hydroxyindoleacetate → H+ + S-Adenosyl-L-Homocysteine + 5-Methoxyindoleacetate in the cytosol. S-Adenosyl-L-Methionine:N-Acetylserotonin O-Methyltransferase (EC 2.1.1.4), encoded by ASMT. PMID 7989373, 8397829, 8574683. SAB. Genetic and Biochemical
- NADP+ + 5-Hydroxytryptophol ⇌ H+ + NADPH + (5-Hydroxyindol-3-Yl)Acetaldehyde in the cytosol. Alcohol Dehydrogenase (EC 1.1.1.1), no gene assigned. PMID 10336614.
- Oxygen + Serotonin → Formyl-5-Hydroxykynurenamine in the cytosol. 5-Hydroxytryptamine:Oxygen 2, 3-Dioxygenase (Indole-Decyclizing) (EC 1.13.11.42), encoded by IDO1. PMID 1061163.
- Serotonin + Acetyl Coenzyme A → H+ + CoA + N-Acetylserotonin in the cytosol. Acetyl Coenzyme A:Aralkylamine N-Acetyltransferase (EC 2.3.1.87), encoded by AANAT. PMID 8661026.
- S-Adenosyl-L-Methionine + N-Acetylserotonin → H+ + S-Adenosyl-L-Homocysteine + Melatonin in the cytosol. S-Adenosyl-L-Homocysteine:N-Acetylserotonin O-Methyltransferase (EC 2.1.1.4), encoded by ASMT. PMID 8397829.
- Oxygen + Melatonin → Formyl-N-Acetyl-5-Methoxykynurenamine in the cytosol. Melatonin:Oxygen 2, 3-Dioxygenase (Indole-Decyclizing) (EC 1.13.11.42), encoded by IDO1. PMID 4814344.
- Hydrogen Peroxide + 2 Formyl-N-Acetyl-5-Methoxykynurenamine ⇌ H+ + CO2 + Formate + 2 N-Acetyl-5-Methoxykynuramine in the cytosol. RE2440 (EC 2.5.1.18), no gene assigned. PMID 12044950.
- H2O + N-Formylanthranilate ⇌ H+ + Formate + Anthranilate in the cytosol. N-Formylanthranilate Amidohydrolase (EC 3.5.1.9), encoded by AFMID. PMID 4140137, 4190298.
- Oxygen + H+ + NADPH + Melatonin → H2O + NADP+ + 6-Hydroxymelatonin in the cytosol. Melatonin:NADP Oxidoreductase (EC 1.14.14.1), encoded by CYP2C19 or CYP1A1 or CYP1B1 or CYP1A2. PMID 15616152. SAB made up name
- H2O + Melatonin ⇌ 2 H+ + 6-Hydroxymelatonin in the cytosol. RE2426 (EC 3.4.21.59), no gene assigned. PMID 12044950.
- 4 H+ + 3 Melatonin + 4 Superoxide → 2 H2O + 3 Formyl-N-Acetyl-5-Methoxykynurenamine in the cytosol. RE2439 (EC 2.5.1.18), no gene assigned. PMID 12044950.
- S-Adenosyl-L-Methionine + Serotonin → H+ + S-Adenosyl-L-Homocysteine + N-Methylserotonin in the cytosol. S-Adenosyl-L-Methionine:Amine N-Methyltransferase (Srtn) (EC 2.1.1.49), encoded by INMT. SAB seratonin methyltransferase
- Serotonin + Formaldehyde ⇌ H2O + 6-Hydroxy-1,2,3,4-Tetrahydro-Beta-Carboline in the cytosol. RE2129 (EC 3.3.2.9), no gene assigned. PMID 8891913.
- Oxygen + 5-Hydroxy-L-Tryptophan → 5-Hydroxy-N-Formylkynurenine in the cytosol. 5-Hydroxy-L-Tryptophan:Oxygen 2, 3-Dioxygenase (Indole-Decyclizing) (EC 1.13.11.52), encoded by IDO1. PMID 10564724. SAB. The E.C. number 1.13.11.42 has been deleted in 2006. Instead, replaced with E.C. 1.13.11.11 - tryptophan 2,3-dioxygenase. However, E.C. 1.13.11.11 is for the reaction L-tryptophan + O2 = N-formyl-L-kynurenine. For the reaction 5-Hydroxy-L-tryptophan (Cytosol) + O2 (Cytosol) <=> 5-Hydroxy-N-formylkynurenine, E.C. should be 1.13.11.52. Conclusion: Change E.C. to 1.13.11.52 (source: KEGG).
- H2O + 5-Hydroxy-N-Formylkynurenine → H+ + 5-Hydroxykynurenine + Formate in the cytosol. Arylformamidase (EC 3.5.1.9), encoded by AFMID.
- H+ + 5-Hydroxykynurenine → CO2 + 5-Hydroxykynurenamine in the cytosol. 5-Hydroxykynurenamine Decarboxy-Lyase (EC 4.1.1.28), encoded by DDC.
- Oxygen + 5-Hydroxykynurenamine → Hydrogen Peroxide + Ammonium + 4,6-Dihydroxyquinoline in the cytosol. 5-Hydroxykynurenamine:Oxygen Oxidoreductase (Deaminating) (Flavin-Containing) (EC 1.4.3.4), encoded by MAOA or MAOB. PMID 15035803, 8920635, 9653080.
- Oxygen + L-Tryptophan → N-Formyl-L-Kynurenine in the cytosol. L-Tryptophan:Oxygen 2, 3-Oxidoreductase (Decyclizing) (EC 1.13.11.11), encoded by TDO2 or IDO2 or IDO1. PMID 8666386.
- H2O + N-Formyl-L-Kynurenine → H+ + Formate + L-Kynurenine in the cytosol. N-Formyl-L-Kynurenine Amidohydrolase (EC 3.5.1.9), encoded by AFMID.
- H2O + L-Kynurenine → H+ + L-Alanine + Anthranilate in the cytosol. Kynureninase (EC 3.7.1.3), encoded by KYNU. PMID 9180257.
- Oxygen + H+ + NADPH + L-Kynurenine → H2O + NADP+ + 3-Hydroxy-L-Kynurenine in the cytosol. Kynurenine 3-Monooxygenase (EC 1.14.13.9), encoded by KMO. PMID 9237672.
- H+ + 3-Hydroxy-L-Kynurenine → CO2 + 3-Hydroxykynurenamine in the cytosol. 3-Hydroxykynurenamine Decarboxy-Lyase (EC 4.1.1.-), encoded by DDC. SAB made up name
- Oxygen + 3-Hydroxykynurenamine → Hydrogen Peroxide + Ammonium + Quinoline-4,8-Diol in the cytosol. 3-Hydroxykynurenamine:Oxygen Oxidoreductase (Deaminating) (Flavin-Containing) (EC 1.4.3.4), encoded by MAOA or MAOB. PMID 15035803, 8920635, 9653080.
- H2O + 3-Hydroxy-L-Kynurenine → 3-Hydroxyanthranilate + L-Alanine in the cytosol. 3-Hydroxy-L-Kynurenine Hydrolase (EC 3.7.1.3), encoded by KYNU. PMID 9180257.
- Oxygen + 3-Hydroxyanthranilate → H+ + Cis,Cis-2-Amino-3-(3-Oxoprop-1-Enyl)But-2-Enedioate in the cytosol. 3-Hydroxyanthranilate 3, 4-Dioxygenase (EC 1.13.11.6), encoded by HAAO. PMID 7514594.
- H+ + Cis,Cis-2-Amino-3-(3-Oxoprop-1-Enyl)But-2-Enedioate → CO2 + 2-Aminomuconate 6-Semialdehyde in the cytosol. Picolinic Acid Decarboxylase (EC 4.1.1.45), encoded by ACMSD. PMID 12140278.
- 2-Aminomuconate 6-Semialdehyde ⇌ H2O + H+ + Picolinic Acid in the cytosol. RE0549, no gene assigned. PMID 9291104.
- Cis,Cis-2-Amino-3-(3-Oxoprop-1-Enyl)But-2-Enedioate → H2O + H+ + Quinolinic Acid in the cytosol. Quinolinate Synthase (Eukaryotic), no gene assigned. PMID 12140278. SAB mechanism is unclear non-enzymatic
- 4 Oxygen + 2 3-Hydroxyanthranilate → 2 Hydrogen Peroxide + 4 H+ + 2 Superoxide + Cinnavalininate in the cytosol. Catalase (EC 1.11.1.6), encoded by CAT.
- H2O + N-Formyl-L-Kynurenine → H+ + L-Alanine + N-Formylanthranilate in the cytosol. L-Formylkynurenine Hydrolase (EC 3.7.1.3), encoded by KYNU. SAB changed to L form
- H+ + NADH + 3-Hydroxykynurenine-O-Beta-D-Glucoside ⇌ Ammonium + NAD+ + 4-(2-Amino-3-Hydroxyphenyl)-4-Oxobutanoic Acid O-Glucoside in the cytosol. RE2442 (EC 2.5.1.18), no gene assigned. PMID 10409626.
- Reduced Glutathione + 3-Hydroxykynurenine-O-Beta-D-Glucoside ⇌ H2O + Glutathionyl-3-Hydroxykynurenine Glucoside in the cytosol. Glutathione Transferase (EC 2.5.1.18), no gene assigned. PMID 10409626.
- Reduced Glutathione + 3-Hydroxykynurenine-O-Beta-D-Glucoside ⇌ H2O + Glutathionyl-3-Hydroxykynurenine Glucoside in the mitochondrion. Glutathione Transferase (EC 2.5.1.18), encoded by GSTZ1 or MGST1 or GSTK1. PMID 10409626.
- D-Mannose + L-Tryptophan ⇌ H2O + 1-(1,2,3,4,5-Pentahydroxypent-1-Yl)-1,2,3,4-Tetrahydro-Beta-Carboline-3-Carboxylate in the cytosol. RE2476, no gene assigned. PMID 10493906.
- S-Adenosyl-L-Methionine + Beta-Carboline → H+ + S-Adenosyl-L-Homocysteine + Harman in the cytosol. RE2477, no gene assigned. PMID 1528988.
- S-Adenosyl-L-Methionine + 5-Hydroxytryptophol → H+ + S-Adenosyl-L-Homocysteine + 5-Methoxytryptophol in the cytosol. Catechol O-Methyltransferase (EC 2.1.1.6), no gene assigned. PMID 11821057, 7743212.
- H2O + (Indol-3-Yl)Acetamide → Ammonium + Indole-3-Acetate in the cytosol. Indole-3-Acetamide Amidohydrolase (EC 3.5.1.4), encoded by FAAH2.

Subsystem: Tryptophan metabolism